One subsystem of SRR9274769.asm1 (Gibbons-Lab/2021_microbiome_course_data), a genome-scale metabolic model of an organism or community that the file does not name: 42 reactions and 24 genes.
The model file names no subsystems; reactions are grouped by the subsystem or pathway that their identifiers have in BiGG, VMH, KEGG or MetaCyc, so a group may be only a fragment of its pathway.

1. 2-Acetolactate methylmutase
   (S)-2-Acetolactate => 2-Oxo-3-hydroxyisovalerate  (cytosol)
   Genes: k141_93_38

2. (R)-2,3-Dihydroxy-3-methylbutanoate:NADP+ oxidoreductase
   (R)-2,3-Dihydroxy-3-methylbutanoate + NADP+ <=> 2-Oxo-3-hydroxyisovalerate + H+ + NADPH  (cytosol)
   Genes: k141_93_38

3. 2 methylbutanal dehydrogenase acid forming
   2 methylbutyraldehyde + H2O + NAD+ <=> 2 methyl butanoic acid + 2 H+ + NADH  (cytosol)

4. Acetolactate synthase, EC 2.2.1.6
   (S)-2-Acetolactate + Thiamine diphosphate <=> Hydroxy ethyl Thiamin diphosphate + Pyruvate  (cytosol)
   Genes: k141_26_168

5. O3-Acetyl-L-serine acetate-lyase (adding hydrogen sulfide)
   O-Acetyl-L-serine + Reduced thioredoxin + Thiosulfate => Acetate + L-Cysteine + Sulfite + Oxidized thioredoxin + H+  (cytosol)
   Genes: k141_19_96

6. Aspartate transaminase
   2-Oxoglutarate + L-Cysteine => L-Glutamate + Mercaptopyruvate  (cytosol)
   Genes: k141_26_144

7. Aminopeptidase
   Ala L glu L + H2O <=> L-Alanine + L-Glutamate  (cytosol)
   Genes: k141_24_124

8. L-alanine dehydrogenase, EC 1.4.1.1
   L-Alanine + H2O + NAD+ => H+ + NADH + Ammonium + Pyruvate  (cytosol)
   Genes: k141_47_92

9. Aminopeptidase
   Ala L asp L + H2O <=> L-Alanine + L-Aspartate  (cytosol)
   Genes: k141_24_124

10. Aminopeptidase
   H2O + H+ + Met L ala L C8H16N2O3S <=> L-Alanine + L-Methionine  (cytosol)
   Genes: k141_24_124

11. Aminopeptidase
   Gly asp L + H2O <=> L-Aspartate + Glycine  (cytosol)
   Genes: k141_24_124

12. Argininosuccinate synthase, reversible
   L-Aspartate + ATP + L-Citrulline => AMP + N(omega)-(L-Arginino)succinate + Diphosphate + H+  (cytosol)
   Genes: k141_89_63

13. Aminopeptidase
   Gly asn L + H2O <=> L-Asparagine + Glycine  (cytosol)
   Genes: k141_24_124

14. Aminopeptidase
   Gly glu L + H2O <=> L-Glutamate + Glycine  (cytosol)
   Genes: k141_24_124

15. Ornithine transacetylase, EC 2.3.1.35
   N2-Acetyl-L-ornithine + L-Glutamate <=> N-Acetyl-L-glutamate + Ornithine  (cytosol)
   Genes: k141_89_58

16. Ornithine carbamoyltransferase
   Carbamoyl phosphate + Ornithine <=> L-Citrulline + H+ + Phosphate  (cytosol)
   Genes: k141_89_61

17. Aminopeptidase
   Gly pro L C7H12N2O3 + H2O => Glycine + H+ + L-Proline  (cytosol)
   Genes: k141_24_124

18. Aminopeptidase
   H2O + Proline-histidine-glutamine tripeptide => L-Glutamate + L-Histidine + L-Proline  (cytosol)
   Genes: k141_24_124

19. Aminopeptidase
   H2O + Serine-glutamine-glycine tripeptide => L-Glutamate + Glycine + L-Serine  (cytosol)
   Genes: k141_24_124

20. Carbamoyl-phosphate synthase (glutamine-hydrolysing)
   2 ATP + L-Glutamine + H2O + Bicarbonate => 2 ADP + Carbamoyl phosphate + L-Glutamate + 2 H+ + Phosphate  (cytosol)
   Genes: k141_19_145 and k141_19_146

21. Cystathionine gamma-lyase
   O-Acetyl-L-serine + L-Homocysteine => Acetate + L-Cystathionine + H+  (cytosol)
   Genes: k141_19_97

22. 3-dehydroquinate synthase
   2-Dehydro-3-deoxy-D-arabino-heptonate 7-phosphate => 3-Dehydroquinate + Phosphate  (cytosol)
   Genes: k141_47_112

23. Homoserine kinase
   ATP + L-Homoserine => ADP + O-Phospho-L-homoserine + H+  (cytosol)
   Genes: k141_82_22

24. 3-isopropylmalate dehydrogenase
   3-Carboxy-2-hydroxy-4-methylpentanoate + NAD+ => (2S)-2-isopropyl-3-oxosuccinate + H+ + NADH  (cytosol)
   Genes: k141_58_24

25. (2S)-2-isopropyl-3-oxosuccinate decarboxylation (spontaneous)
   (2S)-2-isopropyl-3-oxosuccinate + H+ => 4-Methyl-2-oxopentanoate + CO2  (cytosol)

26. L-Histidinol NAD oxidoreductase
   L-Histidinol + NAD+ => H+ + L-Histidinal + NADH  (cytosol)
   Genes: k141_24_74

27. L-Histidinal NAD oxidoreductase
   H2O + L-Histidinal + NAD+ => 2 H+ + L-Histidine + NADH  (cytosol)
   Genes: k141_24_74

28. 5-methyltetrahydropteroyltriglutamate methyltransferase
   S-Adenosyl-L-homocysteine + H+ + 5 Methyltetrahydropteroyltri L glutamate C25H36N8O12 <=> S-Adenosyl-L-methionine + Tetrahydropteroyltri L glutamate C24H34N8O12  (cytosol)
   Genes: k141_47_57

29. Pyridoxal-5-phosphate synthase
   Glyceraldehyde 3-phosphate + L-Glutamine + Alpha-D-Ribose 5-phosphate => L-Glutamate + 3 H2O + H+ + Phosphate + Pyridoxal 5'-phosphate  (cytosol)
   Genes: k141_82_13 and k141_82_14

30. Pyridoxal-5-phosphate synthase
   Glyceraldehyde 3-phosphate + L-Glutamine + D-Ribulose 5-phosphate => L-Glutamate + 3 H2O + H+ + Phosphate + Pyridoxal 5'-phosphate  (cytosol)
   Genes: k141_82_13 and k141_82_14

31. Phosphoribosyl-ATP pyrophosphatase
   H2O + 1-(5-Phosphoribosyl)-ATP => Diphosphate + 1-(5-Phosphoribosyl)-AMP + H+  (cytosol)
   Genes: k141_47_26

32. 3-phosphoshikimate 1-carboxyvinyltransferase
   Phosphoenolpyruvate + Shikimate 5-phosphate <=> 5-O-(1-Carboxyvinyl)-3-phosphoshikimate + Phosphate  (cytosol)

33. Chorismate synthase
   5-O-(1-Carboxyvinyl)-3-phosphoshikimate => Chorismate + Phosphate  (cytosol)
   Genes: k141_47_113

34. 2 oxobutanoyl coa phosphotransacetylation
   2-Methylbutanoyl-CoA + Phosphate => 2 methylbutanoyl p + CoA  (cytosol)
   Genes: k141_47_130

35. 2 methylbutanoyl p acyl kinase
   2 methylbutanoyl p + ADP => 2 methyl butanoic acid + ATP  (cytosol)
   Genes: k141_47_129

36. Isovaleryl coa phosphotransacetylation
   Isovaleryl-CoA + Phosphate => CoA + Isovaleryl phosphate  (cytosol)
   Genes: k141_47_130

37. Isovaleryl p acyl kinase
   ADP + Isovaleryl phosphate => 3 methylbutanoic acid + ATP  (cytosol)
   Genes: k141_47_129

38. Isobutyryl phosphotransacetylase
   Isobutyryl-CoA + Phosphate => CoA + Isobutyryl phosphate  (cytosol)
   Genes: k141_47_130

39. Isobutyryl p acyl kinase
   ADP + Isobutyryl phosphate => 2 methylpropanoic acid + ATP  (cytosol)
   Genes: k141_47_129

40. 2 methylpropanoic acid transport H symport
   2 methylpropanoic acid [cytosol] + H+ [cytosol] <=> 2 methylpropanoic acid [extracellular space] + H+ [extracellular space]

41. Phospho-threonine phosphatase
   H2O + L-Threonine O-3-phosphate <=> Phosphate + L-Threonine  (cytosol)
   Genes: k141_93_75

42. Phenylpyruvate oxidation chemical
   O2 + Phenylpyruvate => Benzaldehyde + H+ + Oxalate  (cytosol)

Genes: k141_93_38, k141_47_129, k141_26_168, k141_19_96, k141_47_92, k141_24_124, k141_89_63, k141_26_144, k141_19_145, k141_19_146, k141_47_113, k141_19_97, k141_47_112, k141_82_22, k141_58_24, k141_24_74, k141_47_57, k141_89_61, k141_89_58, k141_82_13, k141_82_14, k141_47_26, k141_47_130, k141_93_75

Subsystem: Amino Acid Metabolism